Cysteine Metabolism in Bacteroides plebeius DSM 17135
Subsystem of EMBL GEMs Bacteroides plebeius DSM 17135, a genome-scale metabolic model of Bacteroides plebeius DSM 17135. It holds 8 reactions and 16 genes.
The model file names no subsystems; reactions are grouped by the subsystem or pathway that their identifiers have in BiGG, VMH, KEGG or MetaCyc, so a group may be only a fragment of its pathway.

reaction | equation | compartment | EC | gene rule | PMID
Alanyl aminopeptidase (cys-gly) | Cys-Gly + H2O => L-Cysteine + Glycine | cytosol | 3.4.13.18 | BACPLE_RS09815 [WP_007561390_1] or BACPLE_RS14785 [WP_040313324_1] | -
Cysteine transaminase | 2-Oxoglutarate + L-Cysteine <=> L-Glutamate + Mercaptopyruvate | cytosol | 2.6.1.3 | BACPLE_RS13125 [WP_007562781_1] | -
Sulfate adenyltransferase | ATP + GTP + H2O + Sulfate => Adenosine 5'-phosphosulfate + GDP + Phosphate + Diphosphate | cytosol | 2.7.7.4 | tuf [WP_007564154_1] or (cysD [WP_007559812_1] and WP_007559815.1) | -
Adenylyl-sulfate kinase | Adenosine 5'-phosphosulfate + ATP => ADP + H+ + 3'-Phosphoadenylyl sulfate | cytosol | 2.7.1.25 | BACPLE_RS03200 [WP_007558894_1] or cysC [WP_007559810_1] | -
Phosphoadenylyl-sulfate reductase (thioredoxin) | 3'-Phosphoadenylyl sulfate + Reduced thioredoxin => 2 H+ + Adenosine 3',5'-bisphosphate + Sulfite + Oxidized thioredoxin | cytosol | 1.8.4.8 | trxA [WP_007560003_1] or BACPLE_RS13920 [WP_007563062_1] | -
3',5'-bisphosphate nucleotidase | H2O + Adenosine 3',5'-bisphosphate => AMP + Phosphate | cytosol | 3.1.3.7 | cysQ [WP_007559806_1] or surE [WP_007562085_1] | -
Serine O-acetyltransferase | Acetyl-CoA + L-Serine <=> O-Acetyl-L-serine + CoA | cytosol | 2.3.1.30 | WP_007558905.1 or BACPLE_RS06900 [WP_040312571_1] | -
Cysteine synthase | O-Acetyl-L-serine + Hydrogen sulfide => Acetate + L-Cysteine + H+ | cytosol | 2.5.1.65 | cysK [WP_007557943_1] or BACPLE_RS11395 [WP_007562033_1] | -